Cardiolipin Biosynthesis CL(18:1(9Z)/18:0/20:2(11Z,14Z)/20:3(11Z,14Z,17Z)) (SMP0291939)

Organism: Mus musculus
Category: Metabolite Pathway / Metabolic

Description
Cardiolipin (CL) is an important component of the inner mitochondrial membrane where it constitutes about 20% of the total lipid composition. It is essential for the optimal function of numerous enzymes that are involved in mitochondrial energy metabolism (Wikipedia). Cardiolipin biosynthesis occurs mainly in the mitochondria, but there also exists an alternative synthesis route for CDP-diacylglycerol that takes place in the endoplasmic reticulum. This second route may supplement this pathway. All membrane-localized enzymes are coloured dark green in the image. First, dihydroxyacetone phosphate (or glycerone phosphate) from glycolysis is used by the cytosolic enzyme glycerol-3-phosphate dehydrogenase [NAD(+)] to synthesize sn-glycerol 3-phosphate. Second, the mitochondrial outer membrane enzyme glycerol-3-phosphate acyltransferase esterifies an acyl-group to the sn-1 position of sn-glycerol 3-phosphate to form 1-acyl-sn-glycerol 3-phosphate (lysophosphatidic acid or LPA). Third, the enzyme 1-acyl-sn-glycerol-3-phosphate acyltransferase converts LPA into phosphatidic acid (PA or 1,2-diacyl-sn-glycerol 3-phosphate) by esterifying an acyl-group to the sn-2 position of the glycerol backbone. PA is then transferred to the inner mitochondrial membrane to continue cardiolipin synthesis. Fourth, magnesium-dependent phosphatidate cytidylyltransferase catalyzes the conversion of PA into CDP-diacylglycerol. Fifth, CDP-diacylglycerol--glycerol-3-phosphate 3-phosphatidyltransferase synthesizes phosphatidylglycerophosphate (PGP). Sixth, phosphatidylglycerophosphatase and protein-tyrosine phosphatase dephosphorylates PGP to form phosphatidylglycerol (PG). Last, cardiolipin synthase catalyzes the synthesis of cardiolipin by transferring a phosphatidyl group from a second CDP-diacylglycerol to PG. It requires a divalent metal cation cofactor.

Reactions among these elements
1. Dihydroxyacetone phosphate + NADH => Glycerol 3-phosphate + NAD; catalyst: Glycerol-3-phosphate dehydrogenase [NAD(+)], cytoplasmic (Gpd1)
2. Oleoyl-CoA + Glycerol 3-phosphate => Coenzyme A + LysoPA(18:1(9Z)/0:0); catalyst: Glycerol-3-phosphate acyltransferase (Gpam), glycerol-3-phosphate acyltransferase
3. LysoPA(18:1(9Z)/0:0) + Stearoyl-CoA => PA(18:1(9Z)/18:0) + Coenzyme A; catalyst: 1-Acyl-sn-glycerol-3-phosphate acyltransferase epsilon (Agpat5)
4. Cytidine triphosphate + PA(18:1(9Z)/18:0) => Pyrophosphate + CDP-DG(18:1(9Z)/18:0); catalyst: Phosphatidate cytidylyltransferase 2 (Cds2)
5. CDP-DG(18:1(9Z)/18:0) + Glycerol 3-phosphate => PGP(18:1(9Z)/18:0) + Cytidine monophosphate; catalyst: CDP-diacylglycerol--glycerol-3-phosphate 3-phosphatidyltransferase, mitochondrial (Pgs1)

Proteins
Glycerol-3-phosphate dehydrogenase [NAD(+)], cytoplasmic (Gpd1, P13707); Glycerol-3-phosphate dehydrogenase [NAD(+)], cytoplasmic (Gpd1, Q5DTS5); 1-Acyl-sn-glycerol-3-phosphate acyltransferase epsilon (Agpat5, Q9D1E8); 1-acyl-sn-glycerol-3-phosphate acyltransferase epsilon (Agpat5, Q8CGN6); Phosphatidate cytidylyltransferase 2 (Cds2, Q99L43); Phosphatidate cytidylyltransferase 2 (Cds2, Q6NSU1); CDP-diacylglycerol--glycerol-3-phosphate 3-phosphatidyltransferase, mitochondrial (Pgs1, Q8BHF7); CDP-diacylglycerol--glycerol-3-phosphate 3-phosphatidyltransferase, mitochondrial (Pgs1, Q8R4R7); Phosphatidylglycerophosphatase and protein-tyrosine phosphatase 1 (Ptpmt1, Q66GT5); Phosphatidylglycerophosphatase and protein-tyrosine phosphatase 1 (Ptpmt1, Q9D622); Glycerol-3-phosphate acyltransferase; Cardiolipin synthase

Genes in the diagram
Gpam, Crls1

Metabolites
CDP-DG(18:1(9Z)/18:0); Coenzyme A; Cytidine monophosphate; Cytidine triphosphate; Dihydroxyacetone phosphate; Glycerol 3-phosphate; Hydrogen Ion; LysoPA(18:1(9Z)/0:0); NAD; NADH; Oleoyl-CoA; PA(18:1(9Z)/18:0); PG(16:0/16:0); PGP(18:1(9Z)/18:0); Phosphate; Pyrophosphate; Stearoyl-CoA; Water

References
PMID 3027100, PMID 3755721, PMID 3015943, PMID 1721057, PMID 16682971, PMID 16141072